A KEGG organism pathway
Organism: Escherichia coli APEC O1 (APEC) (Prokaryotes > Bacteria > Enterobacteria > Escherichia)
Projected from a reference pathway through KEGG orthologs, so not all of it need apply to this organism.

## Reaction sequence 1
1) 5-Phospho-alpha-D-ribose 1-diphosphate + L-Glutamine => 5-Phosphoribosylamine. 5-Phosphoribosylamine + Diphosphate + L-Glutamate <=> L-Glutamine + 5-Phospho-alpha-D-ribose 1-diphosphate + H2O (R01072, EC 2.4.2.14). Catalysed by amidophosphoribosyltransferase: purF (APECO1_4252).
2) 5-Phosphoribosylamine => 5'-Phosphoribosylglycinamide. ATP + 5-Phosphoribosylamine + Glycine <=> ADP + Orthophosphate + 5'-Phosphoribosylglycinamide (R04144, EC 6.3.4.13). Catalysed by phosphoribosylamine---glycine ligase: purD (APECO1_2470).
3) 5'-Phosphoribosylglycinamide => 5'-Phosphoribosyl-N-formylglycinamide. 10-Formyltetrahydrofolate + 5'-Phosphoribosylglycinamide <=> Tetrahydrofolate + 5'-Phosphoribosyl-N-formylglycinamide (R04325, EC 2.1.2.2). Catalysed by phosphoribosylglycinamide formyltransferase 1: purN (APECO1_4069). Alternatively: Formate + ATP + 5'-Phosphoribosylglycinamide <=> ADP + Orthophosphate + 5'-Phosphoribosyl-N-formylglycinamide (R06974, EC 6.3.1.21). Catalysed by phosphoribosylglycinamide formyltransferase 2: purT (APECO1_899).
4) 5'-Phosphoribosyl-N-formylglycinamide => 2-(Formamido)-N1-(5'-phosphoribosyl)acetamidine. ATP + 5'-Phosphoribosyl-N-formylglycinamide + L-Glutamine + H2O <=> ADP + Orthophosphate + 2-(Formamido)-N1-(5'-phosphoribosyl)acetamidine + L-Glutamate (R04463, EC 6.3.5.3). Catalysed by phosphoribosylformylglycinamidine synthase: purL (APECO1_3974).
5) 2-(Formamido)-N1-(5'-phosphoribosyl)acetamidine => Aminoimidazole ribotide. ATP + 2-(Formamido)-N1-(5'-phosphoribosyl)acetamidine <=> ADP + Orthophosphate + Aminoimidazole ribotide (R04208, EC 6.3.3.1). Catalysed by phosphoribosylformylglycinamidine cyclo-ligase: purM (APECO1_4070).
6) Aminoimidazole ribotide => 5-Carboxyamino-1-(5-phospho-D-ribosyl)imidazole. ATP + Aminoimidazole ribotide + HCO3- <=> ADP + Orthophosphate + 5-Carboxyamino-1-(5-phospho-D-ribosyl)imidazole (R07404, EC 6.3.4.18). Catalysed by 5-(carboxyamino)imidazole ribonucleotide synthase: purK (APECO1_1493).
7) 5-Carboxyamino-1-(5-phospho-D-ribosyl)imidazole <=> 1-(5-Phospho-D-ribosyl)-5-amino-4-imidazolecarboxylate (R07405, EC 5.4.99.18). Catalysed by 5-(carboxyamino)imidazole ribonucleotide mutase: purE (APECO1_1492).
8) 1-(5-Phospho-D-ribosyl)-5-amino-4-imidazolecarboxylate <=> 1-(5'-Phosphoribosyl)-5-amino-4-(N-succinocarboxamide)-imidazole. ATP + 1-(5-Phospho-D-ribosyl)-5-amino-4-imidazolecarboxylate + L-Aspartate <=> ADP + Orthophosphate + 1-(5'-Phosphoribosyl)-5-amino-4-(N-succinocarboxamide)-imidazole (R04591, EC 6.3.2.6). Catalysed by phosphoribosylaminoimidazole-succinocarboxamide synthase: purC (APECO1_4081).
9) 1-(5'-Phosphoribosyl)-5-amino-4-(N-succinocarboxamide)-imidazole <=> 1-(5'-Phosphoribosyl)-5-amino-4-imidazolecarboxamide. 1-(5'-Phosphoribosyl)-5-amino-4-(N-succinocarboxamide)-imidazole <=> Fumarate + 1-(5'-Phosphoribosyl)-5-amino-4-imidazolecarboxamide (R04559, EC 4.3.2.2). Catalysed by adenylosuccinate lyase: purB (APECO1_213).
10) 1-(5'-Phosphoribosyl)-5-amino-4-imidazolecarboxamide => 1-(5'-Phosphoribosyl)-5-formamido-4-imidazolecarboxamide. 10-Formyltetrahydrofolate + 1-(5'-Phosphoribosyl)-5-amino-4-imidazolecarboxamide <=> Tetrahydrofolate + 1-(5'-Phosphoribosyl)-5-formamido-4-imidazolecarboxamide (R04560, EC 2.1.2.3). Catalysed by phosphoribosylaminoimidazolecarboxamide formyltransferase / IMP cyclohydrolase: purH (APECO1_2469).
11) 1-(5'-Phosphoribosyl)-5-formamido-4-imidazolecarboxamide <=> IMP. IMP + H2O <=> 1-(5'-Phosphoribosyl)-5-formamido-4-imidazolecarboxamide (R01127, EC 3.5.4.10). Catalysed by phosphoribosylaminoimidazolecarboxamide formyltransferase / IMP cyclohydrolase: purH.

## Reaction sequence 2
1) IMP => Xanthosine 5'-phosphate. IMP + NAD+ + H2O <=> Xanthosine 5'-phosphate + NADH + H+ (R01130, EC 1.1.1.205). Catalysed by IMP dehydrogenase: guaB (APECO1_4018).
2) Xanthosine 5'-phosphate => GMP. ATP + Xanthosine 5'-phosphate + Ammonia <=> AMP + Diphosphate + GMP (R01230, EC 6.3.5.2). Catalysed by GMP synthase (glutamine-hydrolysing): guaA (APECO1_4019). Alternatively: ATP + Xanthosine 5'-phosphate + L-Glutamine + H2O <=> AMP + Diphosphate + GMP + L-Glutamate (R01231, EC 6.3.5.2). Catalysed by GMP synthase (glutamine-hydrolysing): guaA.
3) GMP <=> GDP. ATP + GMP <=> ADP + GDP (R00332, EC 2.7.4.8). Catalysed by guanylate kinase: gmk (APECO1_2813).
4) GDP <=> GTP. ATP + GDP <=> ADP + GTP (R00330, EC 2.7.4.6). Catalysed by nucleoside-diphosphate kinase: ndk (APECO1_4006).

## Reaction sequence 3
1) IMP => N6-(1,2-Dicarboxyethyl)-AMP. GTP + IMP + L-Aspartate <=> GDP + Orthophosphate + N6-(1,2-Dicarboxyethyl)-AMP (R01135, EC 6.3.4.4). Catalysed by adenylosuccinate synthase: purA (APECO1_2215).
2) N6-(1,2-Dicarboxyethyl)-AMP => AMP. N6-(1,2-Dicarboxyethyl)-AMP <=> Fumarate + AMP (R01083, EC 4.3.2.2). Catalysed by adenylosuccinate lyase: purB.
3) AMP <=> ADP. ATP + AMP <=> 2 ADP (R00127, EC 2.7.4.3). Catalysed by adenylate kinase: adk (APECO1_1541).
4) ADP <=> ATP. ATP + NDP <=> ADP + Nucleoside triphosphate (R00331, EC 2.7.4.6). Catalysed by nucleoside-diphosphate kinase: ndk.

## Reaction sequence 4
1) ADP => dADP. dADP + Thioredoxin disulfide + H2O <=> Thioredoxin + ADP (R02017, EC 1.17.4.1). Catalysed by ribonucleoside-diphosphate reductase alpha chain: nrdE (APECO1_3846), nrdA (APECO1_4326); ribonucleoside-diphosphate reductase beta chain: nrdF (APECO1_3845), nrdB (APECO1_4325).
2) dADP <=> dATP. ATP + dADP <=> ADP + dATP (R01137, EC 2.7.4.6). Catalysed by nucleoside-diphosphate kinase: ndk.
3) New starting compound: GDP => dGDP. dGDP + Thioredoxin disulfide + H2O <=> GDP + Thioredoxin (R02019, EC 1.17.4.1). Catalysed by ribonucleoside-diphosphate reductase alpha chain: nrdE, nrdA; ribonucleoside-diphosphate reductase beta chain: nrdF, nrdB.
4) dGDP <=> dGTP. ATP + dGDP <=> ADP + dGTP (R01857, EC 2.7.4.6). Catalysed by nucleoside-diphosphate kinase: ndk.
5) New starting compound: CDP => dCDP. dCDP + Thioredoxin disulfide + H2O <=> Thioredoxin + CDP (R02024, EC 1.17.4.1). Catalysed by ribonucleoside-diphosphate reductase alpha chain: nrdE, nrdA; ribonucleoside-diphosphate reductase beta chain: nrdF, nrdB.
6) dCDP => dCTP. ATP + dCDP <=> ADP + dCTP (R02326, EC 2.7.4.6). Catalysed by nucleoside-diphosphate kinase: ndk.
7) New starting compound: UDP => dUDP. dUDP + Thioredoxin disulfide + H2O <=> Thioredoxin + UDP (R02018, EC 1.17.4.1). Catalysed by ribonucleoside-diphosphate reductase alpha chain: nrdE, nrdA; ribonucleoside-diphosphate reductase beta chain: nrdF, nrdB.
8) dUDP => dUTP. ATP + dUDP <=> ADP + dUTP (R02331, EC 2.7.4.6). Catalysed by nucleoside-diphosphate kinase: ndk.

## Reaction sequence 5 (genes listed for only part of it)
1) AMP => IMP. Reaction R00181. No gene is listed for this step.
2) IMP => Inosine. IMP + H2O <=> Inosine + Orthophosphate (R01126, EC 3.1.3.5, 3.1.3.-). Catalysed by 5'-nucleotidase: nagD (APECO1_1397); 5'/3'-nucleotidase: surE (APECO1_3779); 5'-nucleotidase / UDP-sugar diphosphatase: ushA (APECO1_1535); GMP/IMP 5'-nucleotidase: yrfG (APECO1_3065).
3) From the substrate of step 1: AMP => Adenosine. AMP + H2O <=> Adenosine + Orthophosphate (R00183, EC 3.1.3.5). Catalysed by 5'-nucleotidase: nagD; 5'/3'-nucleotidase: surE; 5'-nucleotidase / UDP-sugar diphosphatase: ushA.
4) Adenosine => Inosine. Adenosine + H2O <=> Inosine + Ammonia (R01560, EC 3.5.4.4). Catalysed by adenosine deaminase: add (APECO1_706); purine-nucleoside/S-methyl-5'-thioadenosine phosphorylase / adenosine deaminase: yfiH (APECO1_3937).
5) Inosine <=> Hypoxanthine. Inosine + Orthophosphate <=> Hypoxanthine + alpha-D-Ribose 1-phosphate (R01863, EC 2.4.2.1). Catalysed by purine-nucleoside phosphorylase: xapA (APECO1_4138); purine-nucleoside phosphorylase: deoD (APECO1_1997); purine-nucleoside/S-methyl-5'-thioadenosine phosphorylase / adenosine deaminase: yfiH; purine/pyrimidine-nucleoside phosphorylase: APECO1_1617.
6) Hypoxanthine => Xanthine. Hypoxanthine + NAD+ + H2O <=> Xanthine + NADH + H+ (R01768, EC 1.17.1.4). Catalysed by xanthine dehydrogenase molybdenum-binding subunit: APECO1_3659; xanthine dehydrogenase FAD-binding subunit: ygeT (APECO1_3658).
7) Xanthine => Urate. Xanthine + NAD+ + H2O <=> Urate + NADH + H+ (R02103, EC 1.17.1.4). Catalysed by xanthine dehydrogenase molybdenum-binding subunit: APECO1_3659; xanthine dehydrogenase FAD-binding subunit: ygeT.

## Reaction sequence 6
1) GMP => Guanosine. GMP + H2O <=> Guanosine + Orthophosphate (R01227, EC 3.1.3.5, 3.1.3.-). Catalysed by 5'-nucleotidase: nagD; 5'/3'-nucleotidase: surE; 5'-nucleotidase / UDP-sugar diphosphatase: ushA; GMP/IMP 5'-nucleotidase: yrfG.
2) Guanosine <=> Guanine. Guanosine + Orthophosphate <=> Guanine + alpha-D-Ribose 1-phosphate (R02147, EC 2.4.2.1). Catalysed by purine-nucleoside phosphorylase: xapA; purine-nucleoside phosphorylase: deoD; purine-nucleoside/S-methyl-5'-thioadenosine phosphorylase / adenosine deaminase: yfiH; purine/pyrimidine-nucleoside phosphorylase: APECO1_1617.
3) Guanine => Xanthine. Guanine + H2O <=> Xanthine + Ammonia (R01676, EC 3.5.4.3). Catalysed by guanine deaminase: ygfP (APECO1_3643).
4) Xanthine => Urate. Reaction R02103 (APECO1_3659, ygeT), as in step 7 of reaction sequence 5.

## Further reactions
- 5-Hydroxyisourate => 5-Hydroxy-2-oxo-4-ureido-2,5-dihydro-1H-imidazole-5-carboxylate. 5-Hydroxyisourate + H2O <=> 5-Hydroxy-2-oxo-4-ureido-2,5-dihydro-1H-imidazole-5-carboxylate (R06601, EC 3.5.2.17). Catalysed by 5-hydroxyisourate hydrolase: yedX (APECO1_1005).
- (S)-Allantoin <=> Allantoate. (S)-Allantoin + H2O <=> Allantoate (R02425, EC 3.5.2.5). Catalysed by allantoinase: allB (APECO1_1503).
- D-Ribose 5-phosphate => 5-Phospho-alpha-D-ribose 1-diphosphate. ATP + D-Ribose 5-phosphate <=> AMP + 5-Phospho-alpha-D-ribose 1-diphosphate (R01049, EC 2.7.6.1). Catalysed by ribose-phosphate pyrophosphokinase: prsA (APECO1_323).
- 1-(5'-Phosphoribosyl)-5-amino-4-imidazolecarboxamide <=> 5-Amino-4-imidazolecarboxyamide. 1-(5'-Phosphoribosyl)-5-amino-4-imidazolecarboxamide + Diphosphate <=> 5-Amino-4-imidazolecarboxyamide + 5-Phospho-alpha-D-ribose 1-diphosphate (R04378, EC 2.4.2.7). Catalysed by adenine phosphoribosyltransferase: apt (APECO1_1546).
- AMP => Adenine. AMP + H2O <=> Adenine + D-Ribose 5-phosphate (R00182, EC 3.2.2.4). Catalysed by AMP nucleosidase: amn (APECO1_1068); pyrimidine/purine-5'-nucleotide nucleosidase: ygdH (APECO1_3736).
- Adenine => Hypoxanthine. Adenine + H2O <=> Hypoxanthine + Ammonia (R01244, EC 3.5.4.2). Catalysed by adenine deaminase: ade (APECO1_2787).
- Hypoxanthine => IMP. IMP + Diphosphate <=> Hypoxanthine + 5-Phospho-alpha-D-ribose 1-diphosphate (R01132, EC 2.4.2.8). Catalysed by hypoxanthine phosphoribosyltransferase: hpt (APECO1_1860).
- Adenine <=> Deoxyadenosine. Deoxyadenosine + Orthophosphate <=> Adenine + 2-Deoxy-D-ribose 1-phosphate (R02557, EC 2.4.2.1). Catalysed by purine-nucleoside phosphorylase: xapA; purine-nucleoside phosphorylase: deoD.
- dAMP <=> dADP. ATP + dAMP <=> ADP + dADP (R01547, EC 2.7.4.3). Catalysed by adenylate kinase: adk.
- dAMP <=> Deoxyadenosine. dAMP + H2O <=> Deoxyadenosine + Orthophosphate (R02088, EC 3.1.3.5, 3.1.3.89). Catalysed by 5'-nucleotidase: nagD; 5'/3'-nucleotidase: surE; 5'-nucleotidase: yfdR (APECO1_2048), yfdR (APECO1_3868); 5'-deoxynucleotidase: yfbR (APECO1_4273); 5'-nucleotidase / UDP-sugar diphosphatase: ushA.
- Deoxyadenosine => Deoxyinosine. Deoxyadenosine + H2O <=> Deoxyinosine + Ammonia (R02556, EC 3.5.4.4). Catalysed by adenosine deaminase: add.
- Deoxyinosine <=> Hypoxanthine. Deoxyinosine + Orthophosphate <=> Hypoxanthine + 2-Deoxy-D-ribose 1-phosphate (R02748, EC 2.4.2.1). Catalysed by purine-nucleoside phosphorylase: xapA; purine-nucleoside phosphorylase: deoD.
- AMP <=> Adenine. AMP + Diphosphate <=> Adenine + 5-Phospho-alpha-D-ribose 1-diphosphate (R00190, EC 2.4.2.7). Catalysed by adenine phosphoribosyltransferase: apt.
- Inosine <=> IMP. ATP + Inosine <=> ADP + IMP (R01131, EC 2.7.1.73). Catalysed by inosine kinase: gsk (APECO1_1538).
- Adenosine <=> Adenine. Adenosine + Orthophosphate <=> Adenine + alpha-D-Ribose 1-phosphate (R01561, EC 2.4.2.1). Catalysed by purine-nucleoside phosphorylase: xapA; purine-nucleoside phosphorylase: deoD; purine-nucleoside/S-methyl-5'-thioadenosine phosphorylase / adenosine deaminase: yfiH; purine/pyrimidine-nucleoside phosphorylase: APECO1_1617.
- Xanthine => Xanthosine 5'-phosphate. Xanthosine 5'-phosphate + Diphosphate <=> Xanthine + 5-Phospho-alpha-D-ribose 1-diphosphate (R02142, EC 2.4.2.22, 2.4.2.8). Catalysed by hypoxanthine phosphoribosyltransferase: hpt; xanthine phosphoribosyltransferase: gpt (APECO1_1731).
- Xanthosine 5'-phosphate => Xanthosine. Xanthosine 5'-phosphate + H2O <=> Xanthosine + Orthophosphate (R02719, EC 3.1.3.5). Catalysed by 5'-nucleotidase: nagD; 5'/3'-nucleotidase: surE; 5'-nucleotidase / UDP-sugar diphosphatase: ushA.
- Xanthosine <=> Xanthine. Xanthosine + Orthophosphate <=> Xanthine + alpha-D-Ribose 1-phosphate (R02297, EC 2.4.2.1). Catalysed by purine-nucleoside phosphorylase: xapA; purine-nucleoside phosphorylase: deoD; purine/pyrimidine-nucleoside phosphorylase: APECO1_1617.
- Allantoate => (S)-Ureidoglycine. Allantoate + H2O <=> (S)-Ureidoglycine + Ammonia + CO2 (R02423, EC 3.5.3.9). Catalysed by allantoate deiminase: allC (APECO1_1499).
- (S)-Ureidoglycine => (S)-Ureidoglycolate. (S)-Ureidoglycine + H2O <=> (S)-Ureidoglycolate + Ammonia (R05554, EC 3.5.3.26). Catalysed by (S)-ureidoglycine aminohydrolase: ylbA (APECO1_1500).
- (S)-Ureidoglycolate <=> Urea + Glyoxylate. (S)-Ureidoglycolate <=> Glyoxylate + Urea (R00776, EC 4.3.2.3). Catalysed by ureidoglycolate lyase: allA (APECO1_1509).
- (S)-Ureidoglycolate => Oxalureate. (S)-Ureidoglycolate + NAD+ <=> Oxalureate + NADH + H+ (R02935, EC 1.1.1.350). Catalysed by ureidoglycolate dehydrogenase (NAD+): allD (APECO1_1498).
- Oxalureate => Oxamate + Carbamoyl phosphate. Carbamoyl phosphate + Oxamate <=> Orthophosphate + Oxalureate (R02937, EC 2.1.3.5). Catalysed by oxamate carbamoyltransferase subunit AllF: fdrA (APECO1_1497), yahF (APECO1_2634); oxamate carbamoyltransferase subunit AllG: ylbE (APECO1_1496); oxamate carbamoyltransferase subunit AllH: ylbF (APECO1_1495).
- Carbamoyl phosphate => HCO3- + Ammonia. ATP + Ammonia + HCO3- <=> ADP + Carbamoyl phosphate + H2O (R00150, EC 2.7.2.2). Catalysed by carbamate kinase: arcC (APECO1_1494), yahI (APECO1_1668), APECO1_2143, APECO1_2636, yqeA (APECO1_3652).
- (S)-Ureidoglycolate => Oxalureate. (S)-Ureidoglycolate + NADP+ <=> Oxalureate + NADPH + H+ (R02936, EC 1.1.1.154). Catalysed by ureidoglycolate dehydrogenase (NAD+): allD.
- P1,P4-Bis(5'-adenosyl)tetraphosphate => ADP. P1,P4-Bis(5'-adenosyl)tetraphosphate + H2O <=> 2 ADP (R00125, EC 3.6.1.41). Catalysed by bis(5'-nucleosyl)-tetraphosphatase (symmetrical): apaH (APECO1_1933).
- ATP => AMP. ATP + H2O <=> AMP + Diphosphate (R00087, EC 3.6.1.9). Catalysed by nucleoside triphosphate diphosphatase: mazG (APECO1_3749).
- ATP => 3',5'-Cyclic AMP. ATP <=> 3',5'-Cyclic AMP + Diphosphate (R00089, EC 4.6.1.1). Catalysed by adenylate cyclase, class 1: cyaA (APECO1_2672).
- 3',5'-Cyclic AMP => AMP. 3',5'-Cyclic AMP + H2O <=> AMP (R00191, EC 3.1.4.53). Catalysed by 3',5'-cyclic-AMP phosphodiesterase: icc (APECO1_3381).
- ATP => dATP. ATP + Formate <=> dATP + CO2 + H2O (R11634, EC 1.1.98.6). Catalysed by ribonucleoside-triphosphate reductase (formate): nrdD (APECO1_2154).
- GMP => IMP. IMP + Ammonia + NADP+ <=> GMP + NADPH + H+ (R01134, EC 1.7.1.7). Catalysed by GMP reductase: guaC (APECO1_1884).
- GMP <=> Guanosine. ATP + Guanosine <=> ADP + GMP (R01228, EC 2.7.1.73). Catalysed by inosine kinase: gsk.
- Guanine => GMP. GMP + Diphosphate <=> Guanine + 5-Phospho-alpha-D-ribose 1-diphosphate (R01229, EC 2.4.2.22, 2.4.2.8). Catalysed by hypoxanthine phosphoribosyltransferase: hpt; xanthine phosphoribosyltransferase: gpt.
- dGTP => dGMP. dGTP + H2O <=> dGMP + Diphosphate (R01855, EC 3.6.1.-). Catalysed by XTP/dITP diphosphohydrolase: yggV (APECO1_3567).
- dGMP <=> Deoxyguanosine. dGMP + H2O <=> Deoxyguanosine + Orthophosphate (R01968, EC 3.1.3.5, 3.1.3.89). Catalysed by 5'-nucleotidase: nagD; 5'/3'-nucleotidase: surE; 5'-nucleotidase: yfdR; 5'-deoxynucleotidase: yfbR; 5'-nucleotidase / UDP-sugar diphosphatase: ushA.
- dGMP <=> dGDP. ATP + dGMP <=> ADP + dGDP (R02090, EC 2.7.4.8). Catalysed by guanylate kinase: gmk.
- N6-Succino-2-amino-2'-deoxyadenylate => dZMP. N6-Succino-2-amino-2'-deoxyadenylate <=> dZMP + Fumarate (R12851, EC 4.3.2.2). Catalysed by adenylosuccinate lyase: purB.
- dZMP => dZDP. dZMP + ATP <=> dZDP + ADP (R12852, EC 2.7.4.8). Catalysed by guanylate kinase: gmk.
- dZDP => dZTP. dZDP + ATP <=> dZTP + ADP (R12853, EC 2.7.4.6). Catalysed by nucleoside-diphosphate kinase: ndk.
- Deoxyguanosine <=> Guanine. Deoxyguanosine + Orthophosphate <=> Guanine + 2-Deoxy-D-ribose 1-phosphate (R01969, EC 2.4.2.1). Catalysed by purine-nucleoside phosphorylase: xapA; purine-nucleoside phosphorylase: deoD.
- dGTP => Deoxyguanosine. dGTP + H2O <=> Deoxyguanosine + Triphosphate (R01856, EC 3.1.5.1). Catalysed by dGTPase: dgt (APECO1_1825).
- GTP => GMP. GTP + H2O <=> GMP + Diphosphate (R00426, EC 3.6.1.9). Catalysed by nucleoside triphosphate diphosphatase: mazG.
- GTP => Guanosine 3'-diphosphate 5'-triphosphate. ATP + GTP <=> AMP + Guanosine 3'-diphosphate 5'-triphosphate (R00429, EC 2.7.6.5). Catalysed by GTP pyrophosphokinase: relA (APECO1_3747); GTP diphosphokinase / guanosine-3',5'-bis(diphosphate) 3'-diphosphatase: spoT (APECO1_2811).
- Guanosine 3'-diphosphate 5'-triphosphate <=> Guanosine 3',5'-bis(diphosphate). Guanosine 3'-diphosphate 5'-triphosphate + H2O <=> Guanosine 3',5'-bis(diphosphate) + Orthophosphate (R03409, EC 3.6.1.11, 3.6.1.40). Catalysed by exopolyphosphatase / guanosine-5'-triphosphate,3'-diphosphate pyrophosphatase: gppA (APECO1_2694), ppx (APECO1_4067).
- Guanosine 3',5'-bis(diphosphate) <=> GDP. Guanosine 3',5'-bis(diphosphate) + H2O <=> GDP + Diphosphate (R00336, EC 3.1.7.2). Catalysed by GTP diphosphokinase / guanosine-3',5'-bis(diphosphate) 3'-diphosphatase: spoT.
- GTP => 3',5'-Cyclic GMP. GTP <=> 3',5'-Cyclic GMP + Diphosphate (R00434, EC 4.6.1.1). Catalysed by adenylate cyclase, class 1: cyaA.
- GTP => dGTP. GTP + Formate <=> dGTP + CO2 + H2O (R11633, EC 1.1.98.6). Catalysed by ribonucleoside-triphosphate reductase (formate): nrdD.
- ITP => IDP. ITP + H2O <=> IDP + Orthophosphate (R00719, EC 3.6.1.73). Catalysed by inosine/xanthosine triphosphatase: yjjX (APECO1_1985).
- IDP <=> ITP. ATP + IDP <=> ADP + ITP (R00722, EC 2.7.4.6). Catalysed by nucleoside-diphosphate kinase: ndk.
- ITP => IMP. ITP + H2O <=> IMP + Diphosphate (R00720, EC 3.6.1.66). Catalysed by XTP/dITP diphosphohydrolase: yggV; nucleoside triphosphate diphosphatase: mazG.
- ADP-ribose => D-Ribose 5-phosphate. ADP-ribose + H2O <=> AMP + D-Ribose 5-phosphate (R01054, EC 3.6.1.13, 3.6.1.-). Catalysed by ADP-ribose diphosphatase: nudF (APECO1_3379); ADP compounds hydrolase: nudE (APECO1_3067).
- alpha-D-Ribose 1-phosphate <=> D-Ribose 5-phosphate (R01057, EC 5.4.2.2, 5.4.2.7). Catalysed by phosphoglucomutase: pgm (APECO1_1376); phosphopentomutase: deoB (APECO1_1998), yhfW (APECO1_3083).
- XTP => Xanthosine 5'-phosphate. XTP + H2O <=> Xanthosine 5'-phosphate + Diphosphate (R02720, EC 3.6.1.66). Catalysed by XTP/dITP diphosphohydrolase: yggV.
- dIDP <=> dITP. ATP + dIDP <=> ADP + dITP (R03530, EC 2.7.4.6). Catalysed by nucleoside-diphosphate kinase: ndk.
- dITP => 2'-Deoxyinosine 5'-phosphate. dITP + H2O <=> 2'-Deoxyinosine 5'-phosphate + Diphosphate (R03531, EC 3.6.1.66). Catalysed by XTP/dITP diphosphohydrolase: yggV.
- 2',3'-Cyclic AMP => 3'-AMP. 2',3'-Cyclic AMP + H2O <=> 3'-AMP (R03537, EC 3.1.4.16). Catalysed by 2',3'-cyclic-nucleotide 2'-phosphodiesterase / 3'-nucleotidase: cpdB (APECO1_2173).
- 3'-AMP => Adenosine. 3'-AMP + H2O <=> Adenosine + Orthophosphate (R01562, EC 3.1.3.6). Catalysed by 2',3'-cyclic-nucleotide 2'-phosphodiesterase / 3'-nucleotidase: cpdB; 5'/3'-nucleotidase: surE.
- 2',3'-Cyclic GMP => Guanosine 3'-phosphate. 2',3'-Cyclic GMP + H2O <=> Guanosine 3'-phosphate (R05135, EC 3.1.4.16). Catalysed by 2',3'-cyclic-nucleotide 2'-phosphodiesterase / 3'-nucleotidase: cpdB.
- Guanosine 3'-phosphate => Guanosine. Guanosine 3'-phosphate + H2O <=> Guanosine + Orthophosphate (R02148, EC 3.1.3.6). Catalysed by 2',3'-cyclic-nucleotide 2'-phosphodiesterase / 3'-nucleotidase: cpdB; 5'/3'-nucleotidase: surE.
- Sulfate => Adenylyl sulfate. ATP + Sulfate <=> Diphosphate + Adenylyl sulfate (R00529, EC 2.7.7.4). Catalysed by sulfate adenylyltransferase subunit 1: cysN (APECO1_3773); sulfate adenylyltransferase subunit 2: cysD (APECO1_3772).
- Adenylyl sulfate => 3'-Phosphoadenylyl sulfate. ATP + Adenylyl sulfate <=> ADP + 3'-Phosphoadenylyl sulfate (R00509, EC 2.7.1.25). Catalysed by adenylylsulfate kinase: cysC (APECO1_37732).

## Compounds on the reference map, across all species
ATP; ADP; CO2; Ammonia; AMP; GDP; Glycine; DNA; GTP; RNA; Glyoxylate; 3'-Phosphoadenylyl sulfate; Adenosine 3',5'-bisphosphate; Sulfate; L-Glutamine; ITP; Urea; IDP; D-Ribose 5-phosphate; 5-Phospho-alpha-D-ribose 1-diphosphate; IMP; dATP; GMP; Adenine; Carbamoyl phosphate; dADP; Oxalate; Adenosine; Adenylyl sulfate; Guanine; Hypoxanthine; dGTP; HCO3-; Inosine; ADP-ribose; Deoxyguanosine; dAMP; dGDP; dGMP; Urate; Xanthine; Guanosine; Allantoate; Deoxyadenosine; 3',5'-Cyclic AMP; (S)-Ureidoglycolate; alpha-D-Ribose 1-phosphate; Xanthosine 5'-phosphate; XTP; Oxalureate; 3',5'-Cyclic GMP; Guanosine 3',5'-bis(diphosphate); P1,P4-Bis(5'-adenosyl)tetraphosphate; P1,P4-Bis(5'-guanosyl) tetraphosphate; dIDP; dITP; 3'-AMP; Oxamate; Xanthosine; (S)-Ureidoglycine; (R)(-)-Allantoin; (S)-Allantoin; 2',3'-Cyclic AMP; N-Formiminoglycine; 5-Phosphoribosylamine; Aminoimidazole ribotide; Adenosine tetraphosphate; Inosine 5'-tetraphosphate; N6-(1,2-Dicarboxyethyl)-AMP; 5'-Phosphoribosylglycinamide; 5-Amino-4-imidazolecarboxyamide; 5'-Phosphoribosyl-N-formylglycinamide; P1,P4-Bis(5'-xanthosyl) tetraphosphate; Guanosine 3'-diphosphate 5'-triphosphate; 2-(Formamido)-N1-(5'-phosphoribosyl)acetamidine; 1-(5'-Phosphoribosyl)-5-amino-4-imidazolecarboxamide; 1-(5'-Phosphoribosyl)-5-formamido-4-imidazolecarboxamide; 1-(5-Phospho-D-ribosyl)-5-amino-4-imidazolecarboxylate; 1-(5'-Phosphoribosyl)-5-amino-4-(N-succinocarboxamide)-imidazole; 5-Aminoimidazole; Deoxyinosine; Urate-3-ribonucleoside; 5-Ureido-4-imidazole carboxylate; 5-Amino-4-imidazole carboxylate; Acetyl adenylate; Guanosine 3'-phosphate; 2',3'-Cyclic GMP; Imidazolone; 2'-Deoxyinosine 5'-phosphate; P1,P3-Bis(5'-adenosyl) triphosphate; 5'-Benzoylphosphoadenosine; 5'-Butyrylphosphoinosine; 5-Hydroxyisourate; 5-Hydroxy-2-oxo-4-ureido-2,5-dihydro-1H-imidazole-5-carboxylate; 5-Carboxyamino-1-(5-phospho-D-ribosyl)imidazole; N6-Succino-2-amino-2'-deoxyadenylate; dZMP; dZDP; dZTP; 8-Hydroxyadenine; 2,8-Dihydroxyadenine

The pathway described above: Purine metabolism - Escherichia coli APEC O1 (APEC)
KEGG pathway ecv00230
Class: Metabolism > Nucleotide metabolism

## Modules complete in this genome
- De novo purine biosynthesis, PRPP + glutamine => IMP (M00048)
- Adenine ribonucleotide biosynthesis, IMP => ADP,ATP (M00049)
- Guanine ribonucleotide biosynthesis, IMP => GDP,GTP (M00050)
- Deoxyribonucleotide biosynthesis, ADP/GDP/CDP/UDP => dATP/dGTP/dCTP/dUTP (M00053)
- PRPP biosynthesis, ribose-5P => PRPP (M00005)

## Related pathways
- Pentose phosphate pathway; Arginine biosynthesis; Alanine, aspartate and glutamate metabolism; Glycine, serine and threonine metabolism; Histidine metabolism; Glyoxylate and dicarboxylate metabolism; Thiamine metabolism; Riboflavin metabolism; Folate biosynthesis
